A KEGG organism pathway
Organism: Halomonas sp. XH26 (Prokaryotes > Bacteria > other Gammaproteobacteria > Halomonas)
Derived from the reference map by orthology, which does not show that the pathway is active here.
Only part of this genome's gene assignments is listed here.

Reactions:
- 4-Hydroxy-2-oxopentanoate => Pyruvate + Acetaldehyde. Acetaldehyde + Pyruvate <=> 4-Hydroxy-2-oxopentanoate (R00750, EC 4.1.3.39). Catalysed by 4-hydroxy 2-oxovalerate aldolase: dmpG (J4377_02200), J4377_11715.
- Acetaldehyde => Acetyl-CoA. Acetaldehyde + CoA + NAD+ <=> Acetyl-CoA + NADH + H+ (R00228, EC 1.2.1.10). Catalysed by acetaldehyde dehydrogenase: J4377_02195.
- gamma-Oxalocrotonate => 2-Hydroxy-2,4-pentadienoate. gamma-Oxalocrotonate <=> 2-Hydroxy-2,4-pentadienoate + CO2 (R02602, EC 4.1.1.77). Catalysed by 2-oxo-3-hexenedioate decarboxylase: J4377_02205.

The pathway described above: Dioxin degradation - Halomonas sp. XH26
KEGG pathway haxh00621
Class: Metabolism > Xenobiotics biodegradation and metabolism

Dioxins and dioxin-like compounds, including PCDDs, PCDFs and PCBs, are persistent organic pollutants (POPs) that are resistant to environmental degradation. However, POPs can be degraded by certain microorganisms with acquisition of a novel set of enzymes, such as biphenyl degradation by Paraburkholderia xenovorans LB400 involving four novel enzymes encoded in operon-like structures. DDT, another POP, and carbazol are also known to be degraded in similar pathways.
